Atrazine degradation in Lactobacillus crispatus
Subsystem of Lactobacillus crispatus strain UMNLC3 (Tjmoutinho/Lactobacillus), a genome-scale metabolic model of Lactobacillus crispatus. It holds 4 reactions and 3 genes.
The model file names no subsystems; reactions are grouped by the subsystem or pathway that their identifiers have in BiGG, VMH, KEGG or MetaCyc, so a group may be only a fragment of its pathway.

- H2O + H+ + Cyromazine <=> NH3 + N-Cyclopropylammeline in the cytosol. rxn04779 (EC 3.5.4.-), encoded by 47770__SBML_DOTDSBML_DOT__peg_._191.
- H2O + H+ + N-Cyclopropylammeline <=> NH3 + N-Cyclopropylammelide in the cytosol. rxn04780 (EC 3.5.4.-), encoded by 47770__SBML_DOTDSBML_DOT__peg_._191.
- H2O + H+ + N-Cyclopropylammelide <=> Cyanuric acid + Cyclopropylamine in the cytosol. rxn04781 (EC 3.5.4.-), encoded by 47770__SBML_DOTDSBML_DOT__peg_._191.
- H2O + Biuret <=> NH3 + Allophanate in the cytosol. biuret amidohydrolase (EC 3.5.1.84), encoded by 47770__SBML_DOTDSBML_DOT__peg_._113 or 47770__SBML_DOTDSBML_DOT__peg_._1529.

Genes: 47770__SBML_DOTDSBML_DOT__peg_._191, 47770__SBML_DOTDSBML_DOT__peg_._113, 47770__SBML_DOTDSBML_DOT__peg_._1529